One subsystem of Mus musculus (SchroederLabWSU/ecMMU1868-TPS), a genome-scale metabolic model of Mus musculus: 82 reactions and 34 genes.

- 2-Aminoacrylic Acid + Nicotinamide Adenine Dinucleotide Phosphate - Reduced + 3'-Phosphoadenylyl Sulfate + 13.1661 prot_D3Z2P8 => L-Cysteic Acid + Nicotinamide Adenine Dinucleotide Phosphate + Adenosine 3,5-Bismonophosphate in the cytoplasm. 2-Aminoacrylate sulfotransferase, encoded by Sult1a1. MetaNetX MNXR94779.
- L-Cysteic Acid + 2-Oxoglutarate + 0.0398965 prot_P05201 => 3-Sulfonatopyruvate + L-Glutamate in the cytoplasm. L-Cysteate:2-oxoglutarate aminotransferase (EC 2.6.1.1), encoded by Got1. KEGG R02433; MetaNetX MNXR95161.
- 3-Sulfonatopyruvate + L-Glutamate + 0.0191741 prot_P05201 => L-Cysteic Acid + 2-Oxoglutarate in the cytoplasm. L-Cysteate:2-oxoglutarate aminotransferase (reversible) (EC 2.6.1.1), encoded by Got1. KEGG R02433; MetaNetX MNXR95161.
- 3-Sulfino-L-Alanine + 2-Oxoglutarate + Proton + 0.0398965 prot_P05201 => 3-Sulfinopyruvate + L-Glutamate in the cytoplasm. 3-sulfino-alanine transaminase (irreversible) (EC 2.6.1.1), encoded by Got1. MetaNetX MNXR94980.
- 3-Sulfinopyruvate + Water + 0.910841 prot_standard => Proton + Pyruvate + Sulfite in the cytoplasm. 3-sulfinopyruvate hydrolase (spotaneous reaction) (EC 3.13.1), no gene assigned. MetaNetX MNXR94981.
- L-Methionine + 0.910841 prot_standard + Pyruvate => 4-Methyl-Thio-Oxo-Butyrate + L-Alanine in the cytoplasm. Methionine Transaminase, no gene assigned.
- 4-Methyl-Thio-Oxo-Butyrate + Proton + 0.910841 prot_standard => 3-Methyl-Thio-Propionate + Carbon Dioxide in the cytoplasm. Methionine Decarboxylase, no gene assigned.
- 4-Methyl-Thio-Oxo-Butyrate + L-Alanine + 0.910841 prot_standard => L-Methionine + Pyruvate in the cytoplasm. Methionine Transaminase (reversible), no gene assigned.
- Adenosine Triphosphate + Water + L-Methionine + 5.65598 prot_A0A286YCQ9 => S-Adenosyl-L-Methionine + Orthophosphate + Diphosphate in the cytoplasm. Methionine adenosyltransferase (EC 2.5.1.6), encoded by Mat1a. Rhea 21080, 21081; KEGG R00177; MetaNetX MNXR101407.
- S-Adenosyl-L-Methionine + 0.669391 prot_A2AQK4 + 5,6,7,8-Tetrahydrofolate => 5-Methyltetrahydrofolate + S-Adenosyl-L-Homocysteine in the cytoplasm. Histamine N-Methyltransferase, encoded by Hnmt.
- 5-Methyltetrahydrofolate + L-Homocysteine + 1.86106 prot_A0A1Y7VM88 => Proton + L-Methionine + 5,6,7,8-Tetrahydrofolate in the cytoplasm. Methionine synthase (EC 2.1.1.13), encoded by Mtr. Rhea 11172, 11173; KEGG R00946; MetaNetX MNXR101481.
- Adenosine Triphosphate + Water + L-Methionine + 230.844 prot_A0A0U1RPH4 + 422.583 prot_E0CYU5 => S-Adenosyl-L-Methionine + Orthophosphate + Diphosphate in the cytoplasm. Methionine adenosyltransferase (EC 2.5.1.6), encoded by Mat2b and Mat2a. Rhea 21080, 21081; KEGG R00177; MetaNetX MNXR101407.
- Water + L-Methionine + Oxygen => 2-Keto-4-Methylthiobutyrate + Hydrogen Peroxide + Ammonium in the cytoplasm. L-Methionine oxidase (EC 1.4.3.2), encoded by Il4i1b. KEGG R00648; MetaNetX MNXR101478.
- 2-Keto-4-Methylthiobutyrate + L-Glutamate + 0.910841 prot_standard => 2-Oxoglutarate + L-Methionine in the cytoplasm. 2-keto-4-methylthiobutyrate transamination (EC 2.6.1.5, 2.6.1.57), no gene assigned. Rhea 25796, 25797; KEGG R07396; MetaNetX MNXR95923.
- 2-Oxoglutarate + L-Cysteine + 0.0398965 prot_P05201 => L-Glutamate + 3-Mercaptopyruvate in the cytoplasm. Cysteine transaminase (EC 2.6.1.1, 2.6.1.3), encoded by Got1. Rhea 17441, 17442; KEGG R00895, R00896; MetaNetX MNXR96990.
- L-Glutamate + 3-Mercaptopyruvate + 0.0191741 prot_P05201 => 2-Oxoglutarate + L-Cysteine in the cytoplasm. Cysteine transaminase (reversible) (EC 2.6.1.1, 2.6.1.3), encoded by Got1. Rhea 17441, 17442; KEGG R00895, R00896; MetaNetX MNXR96990.
- 2-Oxoglutarate + L-Methionine + 0.910841 prot_standard => 2-Keto-4-Methylthiobutyrate + L-Glutamate in the cytoplasm. 2-keto-4-methylthiobutyrate transamination (reversible) (EC 2.6.1.5, 2.6.1.57), no gene assigned. Rhea 25796, 25797; KEGG R07396; MetaNetX MNXR95923.
- 2 L-Cysteine + Glutathione Disulfide (Oxidized Glutathione) + 0.910841 prot_standard => L-Cystine + 2 Reduced Glutathione in the cytoplasm. Glutathione:cystine oxidoreductase (reversible) (EC 1.8.4.4), no gene assigned. KEGG R01113; MetaNetX MNXR96999.
- L-Cystine + 2 Reduced Glutathione + 0.910841 prot_standard => 2 L-Cysteine + Glutathione Disulfide (Oxidized Glutathione) in the cytoplasm. Glutathione:cystine oxidoreductase (EC 1.8.4.4), no gene assigned. KEGG R01113; MetaNetX MNXR96999.
- 2 L-Cysteine + Nicotinamide Adenine Dinucleotide + 0.910841 prot_standard => L-Cystine + Proton + Nicotinamide Adenine Dinucleotide - Reduced in the cytoplasm. L-Cysteine:NAD+ Oxidoreductase;, no gene assigned.
- L-Cystine + Proton + Nicotinamide Adenine Dinucleotide Phosphate - Reduced + 0.458209 prot_A0A0M3HEP9 => 2 L-Cysteine + Nicotinamide Adenine Dinucleotide Phosphate in the cytoplasm. NADPH:CoA-glutathione oxidoreductase EC:1.8.1.9 (reversible) (EC 1.8.1.10), encoded by Txnrd2. MetaNetX MNXR105303.
- L-Cysteine + 3-Mercaptolactate + Nicotinamide Adenine Dinucleotide + 0.910841 prot_standard => Proton + 3-Mercaptolactate-Cysteine Disulfide + Nicotinamide Adenine Dinucleotide - Reduced in the cytoplasm. 3-mercaptolactate:cysteine reductase, no gene assigned. MetaNetX MNXR101418.
- L-Cysteine + Proton + 0.910841 prot_standard + Sulfite => S-Sulfo-L-Cysteine in the cytoplasm. Formation of sulfocysteine, no gene assigned. MetaNetX MNXR104355.
- 0.910841 prot_standard + S-Sulfo-L-Cysteine => L-Cysteine + Proton + Sulfite in the cytoplasm. Formation of sulfocysteine (reversible), no gene assigned. MetaNetX MNXR104355.
- 2 L-Cysteine + Nicotinamide Adenine Dinucleotide Phosphate + 0.993156 prot_A0A0M3HEP9 => L-Cystine + Proton + Nicotinamide Adenine Dinucleotide Phosphate - Reduced in the cytoplasm. NADPH:CoA-glutathione oxidoreductase EC:1.8.1.9 (EC 1.8.1.10), encoded by Txnrd2. MetaNetX MNXR105303.
- L-Cystine + Proton + Nicotinamide Adenine Dinucleotide Phosphate - Reduced + 0.812397 prot_A0A1W2P6U1 => 2 L-Cysteine + Nicotinamide Adenine Dinucleotide Phosphate in the cytoplasm. NADPH:CoA-glutathione oxidoreductase EC:1.8.1.9 (reversible) (EC 1.8.1.10), encoded by Txnrd1. MetaNetX MNXR105303.
- 2 L-Cysteine + Nicotinamide Adenine Dinucleotide Phosphate + 3.01147 prot_A0A1W2P6U1 => L-Cystine + Proton + Nicotinamide Adenine Dinucleotide Phosphate - Reduced in the cytoplasm. NADPH:CoA-glutathione oxidoreductase EC:1.8.1.9 (EC 1.8.1.10), encoded by Txnrd1. MetaNetX MNXR105303.
- L-Cysteine + Water + 18.0626 prot_Q8VCN5 => Hydrosulfide + Proton + Ammonium + Pyruvate in the cytoplasm. L-Cysteine L-homocysteine-lyase (deaminating) Cysteine metabolism EC:4.4.1.1, encoded by Cth. MetaNetX MNXR105313.
- Hydrosulfide + Proton + Ammonium + 1.61359 prot_Q8VCN5 + Pyruvate => L-Cysteine + Water in the cytoplasm. L-Cysteine L-homocysteine-lyase (deaminating) Cysteine metabolism EC:4.4.1.1 (reversible), encoded by Cth. MetaNetX MNXR105313.
- Hydrosulfide + Proton + 1.75313 prot_A0A494BB97 + L-Serine => L-Cysteine + Water in the cytoplasm. L-Serine hydro-lyase (adding homocysteine) Glycine, serine and threonine metabolism EC:4.2.1.22, encoded by Cbs. MetaNetX MNXR105314.
- 3-Mercaptopyruvate + 0.367744 prot_Q99J99 + Sulfite => Pyruvate + Thiosulfate in the cytoplasm. 3-Mercaptopyruvate:Cyanide Sulfurtransferase, encoded by Mpst.
- 3-Mercaptopyruvate + 0.751924 prot_Q545S0 + Sulfite => Pyruvate + Thiosulfate in the cytoplasm. 3-Mercaptopyruvate:Cyanide Sulfurtransferase, encoded by Tst.
- 2 Ferricytochrome C [mitochondrion] + Water [cytoplasm] + 0.600593 prot_Q8R086 [cytoplasm] + Sulfite [cytoplasm] => 2 Ferrocytochrome C [mitochondrion] + 2 Proton [cytoplasm] + Sulfate [cytoplasm]. Sulfite oxidase (EC 1.8.2.1), encoded by Suox. MetaNetX MNXR138844.
- Proton + 3-Mercaptopyruvate + 0.367744 prot_Q99J99 + Sulfite => Thiosulfate + Pyruvate in the cytoplasm. 3-Mercaptopyruvate:cyanide sulfurtransferase Cysteine metabolism EC:2.8.1.2, encoded by Mpst. MetaNetX MNXR105354.
- Proton + 3-Mercaptopyruvate + 0.751924 prot_Q545S0 + Sulfite => Thiosulfate + Pyruvate in the cytoplasm. 3-Mercaptopyruvate:cyanide sulfurtransferase Cysteine metabolism EC:2.8.1.2, encoded by Tst. MetaNetX MNXR105354.
- Glutathione Disulfide (Oxidized Glutathione) + 2 L-Homocysteine + 0.910841 prot_standard => L-Homocystine + 2 Reduced Glutathione in the cytoplasm. Formation of Homocystine (reversible), no gene assigned.
- L-Homocystine + 2 Reduced Glutathione + 0.910841 prot_standard => Glutathione Disulfide (Oxidized Glutathione) + 2 L-Homocysteine in the cytoplasm. Formation of Homocystine, no gene assigned.
- Adenosine + L-Homocysteine + 2.03939 prot_Q3TF14 => S-Adenosyl-L-Homocysteine + Water in the cytoplasm. Adenosylhomocysteinase (reversible) (EC 3.3.1.1), encoded by Ahcy. Rhea 21708, 21709; KEGG R00192; MetaNetX MNXR95492.
- S-Adenosyl-L-Homocysteine + Water + 4.69158 prot_Q3TF14 => Adenosine + L-Homocysteine in the cytoplasm. Adenosylhomocysteinase (EC 3.3.1.1), encoded by Ahcy. Rhea 21708, 21709; KEGG R00192; MetaNetX MNXR95492.
- Adenosine + L-Homocysteine + 1.89924 prot_D3Z2Q0 => S-Adenosyl-L-Homocysteine + Water in the cytoplasm. Adenosylhomocysteinase (reversible) (EC 3.3.1.1), encoded by Ahcyl1. Rhea 21708, 21709; KEGG R00192; MetaNetX MNXR95492.
- S-Adenosyl-L-Homocysteine + Water + 34.5369 prot_D3Z2Q0 => Adenosine + L-Homocysteine in the cytoplasm. Adenosylhomocysteinase (EC 3.3.1.1), encoded by Ahcyl1. Rhea 21708, 21709; KEGG R00192; MetaNetX MNXR95492.
- L-Homocysteine + 20.1244 prot_A0A494BB97 + L-Serine => L-Cystathionine + Water in the cytoplasm. Cystathionine beta synthase (EC 4.2.1.22), encoded by Cbs. Rhea 10112, 10113; KEGG R01290; MetaNetX MNXR97019.
- L-Cystathionine + Water + 1.61359 prot_Q8VCN5 => 2-Oxobutanoate + L-Cysteine + Ammonium in the cytoplasm. Cystathionine g lyase (EC 4.4.1.1), encoded by Cth. Rhea 14005, 14006; KEGG R01001; MetaNetX MNXR97012.
- Proton + L-Homocysteine + 0.910841 prot_standard => Homocysteine Thiolactone + Water in the cytoplasm. Arylesterase (reversible) (EC 3.4.22.40), no gene assigned. MetaNetX MNXR103581.
- Homocysteine Thiolactone + Water + 0.910841 prot_standard => Proton + L-Homocysteine in the cytoplasm. Arylesterase (EC 3.4.22.40), no gene assigned. MetaNetX MNXR103581.
- S-Adenosyl-L-Homocysteine + N,N-Dimethylglycine + Proton + 3.12709 prot_A2AH52 => S-Adenosyl-L-Methionine + Sarcosine in the cytoplasm. S-Adenosyl-L-Methionine:Sarcosine N-Methyltransferase, encoded by Sardh.
- S-Adenosyl-L-Homocysteine + N,N-Dimethylglycine + Proton + 90.025 prot_Q5EBH4 => S-Adenosyl-L-Methionine + Sarcosine in the cytoplasm. S-Adenosyl-L-Methionine:Sarcosine N-Methyltransferase, encoded by Dmgdh.
- Proton + 3-Mercaptopyruvate + Nicotinamide Adenine Dinucleotide - Reduced + 0.0422433 prot_Q8BVP2 => 3-Mercaptolactate + Nicotinamide Adenine Dinucleotide in the cytoplasm. 3-Mercaptolactate:NAD+ oxidoreductase irreversible (EC 1.1.1.27), encoded by Ldhal6b. MetaNetX MNXR101419.
- 3-Mercaptolactate + Nicotinamide Adenine Dinucleotide + 0.0422433 prot_Q8BVP2 => Proton + 3-Mercaptopyruvate + Nicotinamide Adenine Dinucleotide - Reduced in the cytoplasm. 3-Mercaptolactate:NAD+ oxidoreductase irreversible (reversible) (EC 1.1.1.27), encoded by Ldhal6b. MetaNetX MNXR101419.
- Proton + 3-Mercaptopyruvate + Nicotinamide Adenine Dinucleotide - Reduced + 0.0212487 prot_A0A0N4SVV8 + 0.0221931 prot_A0A1B0GQX5 => 3-Mercaptolactate + Nicotinamide Adenine Dinucleotide in the cytoplasm. 3-Mercaptolactate:NAD+ oxidoreductase irreversible (EC 1.1.1.27), encoded by Ldhb and Ldha. MetaNetX MNXR101419.
- 3-Mercaptolactate + Nicotinamide Adenine Dinucleotide + 0.0212487 prot_A0A0N4SVV8 + 0.0221931 prot_A0A1B0GQX5 => Proton + 3-Mercaptopyruvate + Nicotinamide Adenine Dinucleotide - Reduced in the cytoplasm. 3-Mercaptolactate:NAD+ oxidoreductase irreversible (reversible) (EC 1.1.1.27), encoded by Ldhb and Ldha. MetaNetX MNXR101419.
- Proton + 3-Mercaptopyruvate + Nicotinamide Adenine Dinucleotide - Reduced + 0.0249425 prot_A0A140LHE8 => 3-Mercaptolactate + Nicotinamide Adenine Dinucleotide in the cytoplasm. 3-Mercaptolactate:NAD+ oxidoreductase irreversible (EC 1.1.1.27), encoded by Uevld. MetaNetX MNXR101419.
- 3-Mercaptolactate + Nicotinamide Adenine Dinucleotide + 0.788184 prot_A0A140LHE8 => Proton + 3-Mercaptopyruvate + Nicotinamide Adenine Dinucleotide - Reduced in the cytoplasm. 3-Mercaptolactate:NAD+ oxidoreductase irreversible (reversible) (EC 1.1.1.27), encoded by Uevld. MetaNetX MNXR101419.
- Proton + 3-Mercaptopyruvate + Nicotinamide Adenine Dinucleotide - Reduced + 0.0252944 prot_D3YVR7 => 3-Mercaptolactate + Nicotinamide Adenine Dinucleotide in the cytoplasm. 3-Mercaptolactate:NAD+ oxidoreductase irreversible (EC 1.1.1.27), encoded by Ldhc. MetaNetX MNXR101419.
- 3-Mercaptolactate + Nicotinamide Adenine Dinucleotide + 0.0252944 prot_D3YVR7 => Proton + 3-Mercaptopyruvate + Nicotinamide Adenine Dinucleotide - Reduced in the cytoplasm. 3-Mercaptolactate:NAD+ oxidoreductase irreversible (reversible) (EC 1.1.1.27), encoded by Ldhc. MetaNetX MNXR101419.
- Proton + 3-Mercaptopyruvate + Nicotinamide Adenine Dinucleotide - Reduced + 0.0212487 prot_A0A0N4SVV8 => 3-Mercaptolactate + Nicotinamide Adenine Dinucleotide in the cytoplasm. 3-Mercaptolactate:NAD+ oxidoreductase irreversible (EC 1.1.1.27), encoded by Ldhb. MetaNetX MNXR101419.
- 3-Mercaptolactate + Nicotinamide Adenine Dinucleotide + 0.0212487 prot_A0A0N4SVV8 => Proton + 3-Mercaptopyruvate + Nicotinamide Adenine Dinucleotide - Reduced in the cytoplasm. 3-Mercaptolactate:NAD+ oxidoreductase irreversible (reversible) (EC 1.1.1.27), encoded by Ldhb. MetaNetX MNXR101419.
- Proton + 3-Mercaptopyruvate + Nicotinamide Adenine Dinucleotide - Reduced + 0.0221931 prot_A0A1B0GQX5 => 3-Mercaptolactate + Nicotinamide Adenine Dinucleotide in the cytoplasm. 3-Mercaptolactate:NAD+ oxidoreductase irreversible (EC 1.1.1.27), encoded by Ldha. MetaNetX MNXR101419.
- 3-Mercaptolactate + Nicotinamide Adenine Dinucleotide + 0.0221931 prot_A0A1B0GQX5 => Proton + 3-Mercaptopyruvate + Nicotinamide Adenine Dinucleotide - Reduced in the cytoplasm. 3-Mercaptolactate:NAD+ oxidoreductase irreversible (reversible) (EC 1.1.1.27), encoded by Ldha. MetaNetX MNXR101419.
- Hydrogen Cyanide + 3-Mercaptopyruvate + 0.367744 prot_Q99J99 => Proton + Pyruvate + Thiocyanate in the cytoplasm. 3-mercaptopyruvate sulfurtransferase (EC 2.8.1.2), encoded by Mpst. Rhea 21740, 21741; KEGG R03106; MetaNetX MNXR138585.
- Water + L-Methionine + Oxygen + 2.13745 prot_A0A0R4J0C2 => 2-Keto-4-Methylthiobutyrate + Hydrogen Peroxide + Ammonium in the cytoplasm. L-Methionine oxidase (EC 1.4.3.2), encoded by Il4i1. KEGG R00648; MetaNetX MNXR101478.
- Acetate + L-Methionine + 0.0454111 prot_A0A087WPV3 => N-Acetylmethionine + Water in the cytoplasm. N-Acyl-Aliphatic-L-Amino Acid Amidohydrolase (reversible) (EC 3.5.1.14), encoded by Acy1. MetaNetX MNXR103709.
- N-Acetylmethionine + Water + 0.53901 prot_A0A087WPV3 => Acetate + L-Methionine in the cytoplasm. N-Acyl-Aliphatic-L-Amino Acid Amidohydrolase (EC 3.5.1.14), encoded by Acy1. MetaNetX MNXR103709.
- 3-Sulfonatopyruvate + Proton + Nicotinamide Adenine Dinucleotide - Reduced + 0.0287334 prot_A0A5F8MPN8 => Nicotinamide Adenine Dinucleotide + (S)-3-Sulfonatolactate in the cytoplasm. L-sulfolactate dehydrogenase (NAD+) (reversible) (EC 1.1.1.310), encoded by Mdh1. Rhea 28194, 28195; KEGG R05693; MetaNetX MNXR104442.
- (S)-3-Sulfonatolactate [cytoplasm] => (S)-3-Sulfonatolactate [extracellular]. L-sulfolactate transport (cytosol to extracellular), no gene assigned. MetaNetX MNXR104441.
- Nicotinamide Adenine Dinucleotide + 0.0287334 prot_A0A5F8MPN8 + (S)-3-Sulfonatolactate => 3-Sulfonatopyruvate + Proton + Nicotinamide Adenine Dinucleotide - Reduced in the cytoplasm. L-sulfolactate dehydrogenase (NAD+) (EC 1.1.1.310), encoded by Mdh1. Rhea 28194, 28195; KEGG R05693; MetaNetX MNXR104442.
- 3-Sulfonatopyruvate + Proton + Nicotinamide Adenine Dinucleotide - Reduced + 0.103932 prot_Q5F204 => Nicotinamide Adenine Dinucleotide + (S)-3-Sulfonatolactate in the cytoplasm. L-sulfolactate dehydrogenase (NAD+) (reversible) (EC 1.1.1.310), encoded by Mdh1b. Rhea 28194, 28195; KEGG R05693; MetaNetX MNXR104442.
- Nicotinamide Adenine Dinucleotide + 0.3821 prot_Q5F204 + (S)-3-Sulfonatolactate => 3-Sulfonatopyruvate + Proton + Nicotinamide Adenine Dinucleotide - Reduced in the cytoplasm. L-sulfolactate dehydrogenase (NAD+) (EC 1.1.1.310), encoded by Mdh1b. Rhea 28194, 28195; KEGG R05693; MetaNetX MNXR104442.
- 3-Sulfino-L-Alanine [mitochondrion] + 2-Oxoglutarate [mitochondrion] + Proton [mitochondrion] + 24.8485 prot_P05202 [cytoplasm] => 3-Sulfinopyruvate [mitochondrion] + L-Glutamate [mitochondrion]. 3-sulfino-alanine transaminase (irreversible), mitochondrial (EC 2.6.1.1), encoded by Got2. MetaNetX MNXR94980.
- 3-Sulfinopyruvate [mitochondrion] + Water [mitochondrion] + 0.910841 prot_standard [cytoplasm] => Proton [mitochondrion] + Pyruvate [mitochondrion] + Sulfite [mitochondrion]. 3-sulfinopyruvate hydrolase (spotaneous reaction), mitochondrial (EC 3.13.1), no gene assigned. MetaNetX MNXR94981.
- Water [mitochondrion] + Oxygen [mitochondrion] + 0.600593 prot_Q8R086 [cytoplasm] + Sulfite [mitochondrion] => Hydrogen Peroxide [mitochondrion] + Sulfate [mitochondrion]. Sulfite:oxygen oxidoreductase Sulfur metabolism EC:1.8.3.1, encoded by Suox. Rhea 24600, 24601; KEGG R00533; MetaNetX MNXR104649.
- 2,3-Diketo-5-Methylthio-1-Phosphopentane + Water + 0.910841 prot_standard => 1,2-Dihydroxy-5-(Methylthio)Pent-1-En-3-One + Proton + Orthophosphate in the cytoplasm. Acireductone Synthase (Homo Sapiens), no gene assigned.
- 1,2-Dihydroxy-5-(Methylthio)Pent-1-En-3-One + Oxygen + 0.910841 prot_standard => 2-Keto-4-Methylthiobutyrate + Formate + Proton in the cytoplasm. Acireductone dioxygenase (EC 1.13.11.54), no gene assigned. Rhea 24504, 24505; KEGG R07364; MetaNetX MNXR95227.
- 2,3-Diketo-5-Methylthio-1-Phosphopentane + Water + 0.802064 prot_Q8BGB7 => 1,2-Dihydroxy-5-(Methylthio)Pent-1-En-3-One + Orthophosphate in the cytoplasm. 5- (Methylthio)-2, 3-Dioxopentyl-Phosphate Phosphohydrolase (Isomerizing), encoded by Enoph1.
- 1,2-Dihydroxy-5-(Methylthio)Pent-1-En-3-One + Oxygen + 0.0119578 prot_Q99JT9 => 2-Keto-4-Methylthiobutyrate + Formate + 2 Proton in the cytoplasm. 1, 2-Dihydroxy-5- (Methylthio)Pent-1-En-3-One:Oxygen Oxidoreductase (Formate-Forming), encoded by Adi1.
- 2 Hypotaurine [extracellular] + Oxygen [extracellular] + 0.910841 prot_standard [cytoplasm] => 2 Taurine [extracellular]. Hypotaurine Oxidase, Extracellular, no gene assigned. MetaNetX MNXR100764.
- 0.743194 prot_D3Z221 + L-Serine => Ammonium + Pyruvate in the cytoplasm. L-serine deaminase (EC 4.3.1.15, 4.3.1.17, 4.3.1.19), encoded by Sds. Rhea 19169, 19170; KEGG R00220, R00223; MetaNetX MNXR104339.
- Water [extracellular] + Oxygen [extracellular] + 7.87251 prot_A0A0N4SUP5 [cytoplasm] + Putrescine [extracellular] => 4-Aminobutanal [extracellular] + Hydrogen Peroxide [extracellular] + Ammonium [extracellular]. Putrescine:oxygen oxidoreductase (deaminating) Urea cycle and metabolism of amino groups EC:1.4.3.6 (EC 1.4.3.10, 1.4.3.22), encoded by Aoc1. Rhea 18273, 18274; KEGG R01151; MetaNetX MNXR103334.
- Acetyl Coenzyme A [mitochondrion] + L-Methionine [mitochondrion] + 20.4733 prot_Q8R4H7 [cytoplasm] => N-Acetylmethionine [mitochondrion] + Coenzyme A [mitochondrion] + Proton [mitochondrion]. Amino-Acid N-Acetyltransferase (EC 2.3.1.1), encoded by Nags. Rhea 44144, 44145; MetaNetX MNXR103591.
- N-Acetylmethionine [mitochondrion] + Coenzyme A [mitochondrion] + Proton [mitochondrion] + 20.4733 prot_Q8R4H7 [cytoplasm] => Acetyl Coenzyme A [mitochondrion] + L-Methionine [mitochondrion]. Amino-Acid N-Acetyltransferase (reversible) (EC 2.3.1.1), encoded by Nags. Rhea 44144, 44145; MetaNetX MNXR103591.
- Acetyl Coenzyme A [mitochondrion] + L-Cysteine [mitochondrion] + 20.4733 prot_Q8R4H7 [cytoplasm] => N-Acetyl-L-Cysteine [mitochondrion] + Coenzyme A [mitochondrion] + Proton [mitochondrion]. Amino-Acid N-Acetyltransferase, encoded by Nags. MetaNetX MNXR103637.
- N-Acetyl-L-Cysteine [mitochondrion] + Coenzyme A [mitochondrion] + Proton [mitochondrion] + 20.4733 prot_Q8R4H7 [cytoplasm] => Acetyl Coenzyme A [mitochondrion] + L-Cysteine [mitochondrion]. Amino-Acid N-Acetyltransferase (reversible), encoded by Nags. MetaNetX MNXR103637.

Genes: Sult1a1, Got1, Got2, Ahcy, Ahcyl1, Cth, Cbs, Hnmt, Sardh, Dmgdh, Enoph1, Adi1, Mpst, Tst, Ldhal6b, Ldhb, Ldha, Uevld, Ldhc, Mat1a, Mat2b, Mat2a, Il4i1b, Il4i1, Mtr, Nags, Acy1, Sds, Mdh1, Mdh1b, Suox, Txnrd2, Txnrd1, Aoc1

Subsystem: Methionine and cysteine metabolism